A KEGG organism pathway
Organism: Mycobacterium avium subsp. paratuberculosis E93 (Prokaryotes > Bacteria > Actinomycetota > Mycobacterium)
Projected from a reference pathway through KEGG orthologs, so not all of it need apply to this organism.

[Reaction sequence 1 (genes listed for only part of it)]
1. D-Glucose 1-phosphate => UDP-glucose. UTP + D-Glucose 1-phosphate <=> Diphosphate + UDP-glucose (R00289, EC 2.7.7.9). Catalysed by UTP--glucose-1-phosphate uridylyltransferase: RE97_14600.
2. UDP-glucose => Amylose. UDP-glucose + Amylose <=> UDP + Amylose (R00292, EC 2.4.1.11). Catalysed by glycogen synthase: RE97_03595.
3. From the substrate of step 1: D-Glucose 1-phosphate => ADP-glucose. ATP + D-Glucose 1-phosphate <=> Diphosphate + ADP-glucose (R00948, EC 2.7.7.27). Catalysed by glucose-1-phosphate adenylyltransferase: RE97_06210.
4. ADP-glucose => Amylose. Reaction R02421. No gene is listed for this step.
5. Amylose <=> Starch (R02110, EC 2.4.1.18). Catalysed by 1,4-alpha-glucan branching enzyme: RE97_06885; 1,4-alpha-glucan branching enzyme: RE97_03600.

[Reaction sequence 2 (genes listed for only part of it)]
1. D-Glucose 1-phosphate => ADP-glucose. Reaction R00948 (RE97_06210), as in step 3 of reaction sequence 1.
2. ADP-glucose => Amylose. Reaction R02421. No gene is listed for this step.
3. Amylose => Starch. Reaction R02110 (RE97_06885, RE97_03600), as in step 5 of reaction sequence 1.
4. Starch => Maltodextrin. Starch + n H2O <=> (n+1) Maltodextrin (R11261, EC 3.2.1.68). Catalysed by isoamylase: RE97_02535, RE97_12845.
5. Maltodextrin <=> 1-alpha-D-[(1->4)-alpha-D-Glucosyl](n-1)-alpha-D-glucopyranoside (R01824, EC 5.4.99.15). Catalysed by (1->4)-alpha-D-glucan 1-alpha-D-glucosylmutase: RE97_12850.
6. 1-alpha-D-[(1->4)-alpha-D-Glucosyl](n-1)-alpha-D-glucopyranoside => alpha,alpha-Trehalose. 1-alpha-D-[(1->4)-alpha-D-Glucosyl](n-1)-alpha-D-glucopyranoside + H2O <=> alpha,alpha-Trehalose + Maltodextrin (R11256, EC 3.2.1.141). Catalysed by maltooligosyltrehalose trehalohydrolase: RE97_12855.

[Reaction sequence 3]
1. Starch => D-Glucose 1-phosphate. Starch + Orthophosphate <=> Amylose + D-Glucose 1-phosphate (R02111, EC 2.4.1.1). Catalysed by glycogen phosphorylase: RE97_06895; 4-alpha-glucanotransferase: RE97_11645.
2. D-Glucose 1-phosphate <=> D-Glucose 6-phosphate (R08639, EC 5.4.2.2). Catalysed by phosphoglucomutase: RE97_03145.

[Further reactions]
D-Glucose => D-Glucose 6-phosphate. ATP + D-Glucose <=> ADP + D-Glucose 6-phosphate (R00299, EC 2.7.1.2). Catalysed by glucokinase: RE97_21150.
alpha,alpha-Trehalose => D-Glucose. alpha,alpha-Trehalose + H2O <=> 2 D-Glucose (R00010, EC 3.2.1.28). Catalysed by alpha,alpha-trehalase: RE97_08025, RE97_12255.
D-Glucose 6-phosphate <=> D-Fructose 6-phosphate (R00771, EC 5.3.1.9). Catalysed by glucose-6-phosphate isomerase: RE97_14765.
UDP-glucose + D-Glucose 6-phosphate => alpha,alpha'-Trehalose 6-phosphate. UDP-glucose + alpha-D-Glucose 6-phosphate <=> UDP + alpha,alpha'-Trehalose 6-phosphate (R02737, EC 2.4.1.15). Catalysed by trehalose 6-phosphate synthase: RE97_16375.
D-Glucose 1-phosphate + ADP-glucose => alpha-Maltose 1-phosphate. ADP-glucose + D-Glucose 1-phosphate <=> ADP + alpha-Maltose 1-phosphate (R11530, EC 2.4.1.342). Catalysed by alpha-maltose-1-phosphate synthase: RE97_06205.
Cellobiose => D-Glucose. Cellobiose + H2O <=> 2 D-Glucose (R00306, EC 3.2.1.21). Catalysed by beta-glucosidase: RE97_00695.
Cellulose => Cellodextrin. Cellulose + H2O <=> Cellulose + Cellodextrin (R11307, EC 3.2.1.4). Catalysed by endoglucanase: RE97_17870.
Cellodextrin => Cellobiose + D-Glucose. Cellodextrin + (n-2) H2O <=> (n-2) D-Glucose + Cellobiose (R02887, EC 3.2.1.21). Catalysed by beta-glucosidase: RE97_00695.
Cellodextrin <=> Cellobiose (R11308, EC 3.2.1.4). Catalysed by endoglucanase: RE97_17870.
Starch <=> Dextrin + Maltose (R02112, EC 3.2.1.1, 3.2.1.133). Catalysed by cyclomaltodextrinase / maltogenic alpha-amylase / neopullulanase: RE97_11210; maltose alpha-D-glucosyltransferase / alpha-amylase: RE97_01180.
Maltose <=> alpha,alpha-Trehalose (R01557, EC 5.4.99.16). Catalysed by maltose alpha-D-glucosyltransferase / alpha-amylase: RE97_01180.
Maltose => D-Glucose + Amylose. Amylose + n D-Glucose <=> n Maltose (R05196, EC 2.4.1.25). Catalysed by 4-alpha-glucanotransferase: RE97_11645.
Maltose => alpha-Maltose 1-phosphate. ATP + Maltose <=> ADP + alpha-Maltose 1-phosphate (R09945, EC 2.7.1.175). Catalysed by maltokinase: RE97_01175.
Cyclomaltodextrin => Maltodextrin. Cyclomaltodextrin + H2O <=> Maltodextrin (R03122, EC 3.2.1.54). Catalysed by cyclomaltodextrinase / maltogenic alpha-amylase / neopullulanase: RE97_11210.
Maltodextrin => Maltose. Maltodextrin + H2O <=> Maltose (R11262, EC 3.2.1.1, 3.2.1.133). Catalysed by cyclomaltodextrinase / maltogenic alpha-amylase / neopullulanase: RE97_11210; maltose alpha-D-glucosyltransferase / alpha-amylase: RE97_01180.
D-Fructose => D-Fructose 6-phosphate. ATP + D-Fructose <=> ADP + D-Fructose 6-phosphate (R00760, EC 2.7.1.4). Catalysed by fructokinase: RE97_14840.
beta-D-Glucoside => D-Glucose. beta-D-Glucoside + H2O <=> D-Glucose + ROH (R03527, EC 3.2.1.21). Catalysed by beta-glucosidase: RE97_00695.

[Compounds on the reference map, across all species]
UDP-glucose; D-Glucose; D-Fructose 6-phosphate; Sucrose; D-Glucose 6-phosphate; D-Fructose; D-Glucose 1-phosphate; Cellobiose; Maltose; Isomaltose; Starch; Dextran; GDP-glucose; ADP-glucose; CDP-glucose; beta-D-Glucose 1-phosphate; alpha,alpha'-Trehalose 6-phosphate; Amylose; Dextrin; Cellulose; beta-D-Glucoside; 1,3-beta-D-Glucan; Cyclomaltodextrin; alpha,alpha-Trehalose; alpha-D-Glucose 1,6-bisphosphate; Levanbiose; Cellodextrin; Maltodextrin; Sucrose 6'-phosphate; Maltose 6'-phosphate; (2,1-beta-D-Fructosyl)n; 6-Phospho-beta-D-glucosyl-(1,4)-D-glucose; 3-Ketosucrose; Levan; 1-alpha-D-[(1->4)-alpha-D-Glucosyl](n-1)-alpha-D-glucopyranoside; Sucrose 6-phosphate; alpha-Maltose 1-phosphate

The pathway described above: Starch and sucrose metabolism - Mycobacterium avium subsp. paratuberculosis E93
KEGG pathway mavu00500
Class: Metabolism > Carbohydrate metabolism

[Modules complete in this genome]
Glycogen biosynthesis, glucose-1P => glycogen/starch (M00854)

[Related pathways]
Glycolysis / Gluconeogenesis; Amino sugar and nucleotide sugar metabolism
